Glutathione metabolism in Saccharomyces cerevisiae S288C
Subsystem of The Consensus Genome-Scale Metabolic Model of Yeast (hongzhonglu/digital_cell_course), a genome-scale metabolic model of Saccharomyces cerevisiae S288C. It holds 12 reactions and 20 genes.

- H+ + hydrogen peroxide + TRX1 => 2 H2O + TRX1 disulphide in the peroxisome. hydrogen peroxide reductase (thioredoxin) (EC 1.11.1.15), encoded by (TRX2 and AHP1) or (TRX1 and AHP1). PMID 14640681. MetaNetX ID curated (PR #220) | model.S(608,437) curated (PR #222)
- H+ + hydrogen peroxide + TRX1 => 2 H2O + TRX1 disulphide in the nucleus. thioredoxin (EC 1.11.1.15), encoded by (TRX2 and DOT5) or (DOT5 and TRX1). PMID 12730197. MetaNetX ID curated (PR #220) | model.S(607,795) curated (PR #222)
- NADPH + TRX1 disulphide => NADP(+) + TRX1 in the cytoplasm. thioredoxin reductase (NADPH) (EC 1.8.1.9), encoded by (TRR1 and TRX2) or (TRR1 and TRX1) or TRR1. alternative MetaNetX ID MNXR137353 (PR #220) | model.S(601,796) curated (PR #222)
- RX + glutathione <=> HX + R-S-glutathione in the endoplasmic reticulum. Glutathione S-transferase 1 (EC 2.5.1.18) (GST-I), encoded by GTT1. added after new annotation (PR #142) | MetaNetX ID curated (PR #220)
- H2O + L-cysteinylglycine <=> L-cysteine + L-glycine in the cytoplasm. L-cysteinylglycine dipeptidase (EC 3.4.13.-), encoded by DUG1. added after new annotation (PR #142)
- ATP + L-gamma-glutamyl-L-cysteine + L-glycine => ADP + glutathione + H+ + phosphate in the cytoplasm. glutathione synthetase (EC 6.3.2.3), encoded by GSH2.
- 2 glutathione + hydrogen peroxide => glutathione disulfide + 2 H2O in the cytoplasm. glutathione peridoxase (EC 1.11.1.15, 1.11.1.9), encoded by URE2 or GPX2 or GRX1 or GRX2 or HYR1 or GPX1. rxnDirection curated (PR #227)
- glutathione disulfide + H+ + NADPH => 2 glutathione + NADP(+) in the cytoplasm. glutathione oxidoreductase (EC 1.8.1.7), encoded by (GRX1 and GLR1) or (GRX3 and GLR1) or (GRX2 and GLR1) or (GRX4 and GLR1).
- H2O + R-S-Cysteinylglycine <=> L-glycine + S-Substituted L-cysteine in the cytoplasm. Cys-Gly metallodipeptidase DUG1 (EC 3.4.13.-) (Deficient in utilization of glutathione protein 1) (GSH degradosomal complex subunit DUG1), encoded by DUG1. added after new annotation (PR #142)
- S-adenosylmethioninamine + cadaverine => 5'-S-methyl-5'-thioadenosine + H+ + aminopropylcadaverine in the cytoplasm. S-adenosylmethioninamine:cadaverine 3-aminopropyltransferase (EC 2.5.1.16), encoded by SPE3 or SPE4. New rxns from databases curation (PR #304)
- glutathione disulfide + H+ + NADPH => 2 glutathione + NADP(+) in the mitochondrion. glutathione oxidoreductase (EC 1.8.1.7), encoded by GRX5 and GLR1. PMID 14672937.
- 2 glutathione + hydrogen peroxide => glutathione disulfide + 2 H2O in the mitochondrion. glutathione peroxidase, mitochondria, encoded by GRX5. PMID 12138088. rxnDirection curated (PR #227)

Genes: GRX1, GLR1, GRX3, GRX2, GRX4, GRX5, URE2, GPX2, HYR1, GPX1, GSH2, TRX2, AHP1, TRX1, DOT5, TRR1, GTT1, DUG1, SPE3, SPE4